# De Novo Triacylglycerol Biosynthesis TG(18:2(9Z,12Z)/22:1(13Z)/18:3(6Z,9Z,12Z)) (SMP0024266, PW025141)

Organism: Homo sapiens
Category: Metabolite Pathway / Metabolic

## Description
A triglyceride (TG, triacylglycerol, TAG, or triacylglyceride) is an ester derived from glycerol and three fatty acids. Triglycerides are the main constituents of body fat in humans and other animals, as well as vegetable fat. They are also present in the blood to enable the bidirectional transference of adipose fat and blood glucose from the liver, and are a major component of human skin oils. (Wikipedia) De novo biosynthesis of triglycerides is also known as the phosphatidic acid pathway, and it is mainly associated with the liver and adipose tissue. All membrane-localized enzymes are coloured dark green in the image. First, dihydroxyacetone phosphate (or glycerone phosphate) from glycolysis is used by the cytosolic enzyme glycerol-3-phosphate dehydrogenase [NAD(+)] to synthesize sn-glycerol 3-phosphate. Second, the mitochondrial outer membrane enzyme glycerol-3-phosphate acyltransferase esterifies an acyl-group to the sn-1 position of sn-glycerol 3-phosphate to form 1-acyl-sn-glycerol 3-phosphate (lysophosphatidic acid or LPA). The next three steps are localized to the endoplasmic reticulum membrane. The enzyme 1-acyl-sn-glycerol-3-phosphate acyltransferase converts LPA into phosphatidic acid (1,2-diacyl-sn-glycerol 3-phosphate) by esterifying an acyl-group to the sn-2 position of the glycerol backbone. Next, magnesium-dependent phosphatidate phosphatase catalyzes the conversion of phosphatidic acid into diacylglycerol. Last, the enzyme diacylglycerol O-acyltransferase synthesizes triacylglycerol from diacylglycerol and a fatty acyl-CoA.

## Steps
1. NADH + Dihydroxyacetone phosphate + Hydrogen Ion => NAD + Glycerol 3-phosphate; enzyme: Glycerol-3-phosphate dehydrogenase [NAD(+)], cytoplasmic (GPD1)
2. Linoleoyl-CoA + Glycerol 3-phosphate => Coenzyme A + LPA(18:2(9Z,12Z)/0:0); enzyme: Glycerol-3-phosphate acyltransferase 1, mitochondrial (GPAM)
3. LPA(18:2(9Z,12Z)/0:0) + Erucoyl-CoA => Coenzyme A + PA(18:2(9Z,12Z)/22:1(13Z)); enzyme: 1-acyl-sn-glycerol-3-phosphate acyltransferase alpha (AGPAT1)
4. Water + PA(18:2(9Z,12Z)/22:1(13Z)) => DG(18:2(9Z,12Z)/22:1(13Z)/0:0) + Phosphate; enzyme: Phosphatidate phosphatase LPIN1 (LPIN1)
5. DG(18:2(9Z,12Z)/22:1(13Z)/0:0) + gamma-Linolenoyl-CoA => Coenzyme A + TG(18:2(9Z,12Z)/22:1(13Z)/18:3(6Z,9Z,12Z)); enzyme: Diacylglycerol O-acyltransferase 1 (DGAT1)

## Linked pathways
Glycolysis via Dihydroxyacetone phosphate

## Proteins
Glycerol-3-phosphate acyltransferase 1, mitochondrial (GPAM, Q9HCL2); Glycerol-3-phosphate dehydrogenase [NAD(+)], cytoplasmic (GPD1, P21695); 1-acyl-sn-glycerol-3-phosphate acyltransferase alpha (AGPAT1, Q99943); Diacylglycerol O-acyltransferase 1 (DGAT1, O75907); Phosphatidate phosphatase LPIN1 (LPIN1, Q14693)

## Metabolites
Coenzyme A; DG(18:2(9Z,12Z)/22:1(13Z)/0:0); Dihydroxyacetone phosphate; Erucoyl-CoA; Glycerol 3-phosphate; Hydrogen Ion; LPA(18:2(9Z,12Z)/0:0); Linoleoyl-CoA; NAD; NADH; PA(18:2(9Z,12Z)/22:1(13Z)); Phosphate; TG(18:2(9Z,12Z)/22:1(13Z)/18:3(6Z,9Z,12Z)); Water; gamma-Linolenoyl-CoA

## References
PMID 18238778, PMID 21873652, PMID 16214399, PMID 8944226, PMID 24549054, PMID 7772607, PMID 14702039, PMID 17974005